Lysine biosynthesis in Actinomyces naeslundii
Subsystem of 1655.52 (emmamglass/Bacterial_Pathogens_GENRE_Database), a genome-scale metabolic model of Actinomyces naeslundii. It holds 11 reactions and 17 genes.
The model file names no subsystems; reactions are grouped by the subsystem or pathway that their identifiers have in BiGG, VMH, KEGG or MetaCyc, so a group may be only a fragment of its pathway.
The model names genes by KEGG entries, such as aos:AXE84_09515. These are probably homologs, not this organism's own genes.

1. (S)-2,3,4,5-tetrahydropyridine-2,6-dicarboxylate:NAD(P)+ oxidoreductase, EC 1.3.1.26
   tetrahydrodipicolinate + NAD <=> Dihydrodipicolinate + NADH + H+  (cytosol)
   Genes: aos:AXE84_09515 or ane:AN27039_2254

2. (S)-2,3,4,5-tetrahydropyridine-2,6-dicarboxylate:NAD(P)+ oxidoreductase, EC 1.3.1.26
   NADP + tetrahydrodipicolinate <=> NADPH + H+ + Dihydrodipicolinate  (cytosol)
   Genes: aos:AXE84_09515 or ane:AN27039_2254

3. 2-Aminoadipic Aminotransferase, EC 2.6.1.39
   L-2-Aminoadipate + 2-Oxoglutarate <=> 2-Oxoadipate + L-Glutamate  (cytosol)
   Genes: aos:AXE84_05065 or ane:AN27039_1018 or rhz:RHPLAN_47570

4. N-Succinyl-L-2,6-Diaminoheptanedioate:2-Oxoglutarate Amino-Transferase, EC 2.6.1.17
   N-Succinyl-L-2,6-diaminopimelate + 2-Oxoglutarate <=> L-Glutamate + N-Succinyl-L-2-amino-6-oxopimelate  (cytosol)
   Genes: ane:AN27039_2370

5. Succinyl-Coa:2,3,4,5-Tetrahydropyridine-2,6-Dicarboxylate N-Succinyltransferase, EC 2.3.1.117
   H2O + Succinyl-CoA + tetrahydrodipicolinate <=> N-Succinyl-L-2-amino-6-oxopimelate + CoA  (cytosol)
   Genes: aos:AXE84_07225

6. N-Succinyl-LL-2,6-diaminoheptanedioate amidohydrolase, EC 3.5.1.18
   N-Succinyl-L-2,6-diaminopimelate + H2O <=> Succinate + LL-2,6-Diaminopimelate  (cytosol)

7. DAPE, EC 5.1.1.7
   LL-2,6-Diaminopimelate <=> meso-2,6-Diaminopimelate  (cytosol)
   Genes: aos:AXE84_00305

8. meso-2,6-diaminoheptanedioate:NADP+ oxidoreductase (deaminating), EC 1.4.1.16
   meso-2,6-Diaminopimelate + H2O + NADP <=> L-2-Amino-6-oxopimelate + NADPH + NH3 + H+  (cytosol)
   Genes: aos:AXE84_06435 or ane:AN27039_1402

9. Udp-N-Acetylmuramoyl-L-Alanyl-D-Glutamate:(L)-Meso-2,6-Diaminoheptanedioate Gamma-Ligase (Adp-Forming), EC 6.3.2.13
   UDP-N-acetylmuramoyl-L-alanyl-D-glutamate + ATP + meso-2,6-Diaminopimelate => UDP-N-acetylmuramoyl-L-alanyl-D-gamma-glutamyl-meso-2-6-diaminopimelate + ADP + Phosphate + H+  (cytosol)
   Genes: ane:AN27039_2279 or smur:BWP33_05770 or aos:AXE84_09590

10. UDP-N-acetylmuramoyl-L-alanyl-D-glutamyl-meso-2,6-diaminopimeloyl-D-alanyl-D-alanine synthetase, EC 6.3.2.10, 6.3.2.15
   Ala-Ala + ATP + UDP-N-acetylmuramoyl-L-alanyl-D-gamma-glutamyl-meso-2-6-diaminopimelate <=> ADP + Phosphate + H+ + UDP-N-acetylmuramoyl-L-alanyl-D-glutamyl-6-carboxy-L-lysyl-D-alanyl- D-alanine  (cytosol)
   Genes: ane:AN27039_2282 or hmo:HM1_1592 or aos:AXE84_09595

11. DAP-decarboxylase, EC 4.1.1.20
   H+ + meso-2,6-Diaminopimelate => CO2 + L-Lysine  (cytosol)
   Genes: ane:AN27039_1940

Genes: aos:AXE84_06435, ane:AN27039_1402, ane:AN27039_2279, smur:BWP33_05770, aos:AXE84_09590, aos:AXE84_00305, aos:AXE84_09515, ane:AN27039_2254, aos:AXE84_05065, ane:AN27039_1018, rhz:RHPLAN_47570, ane:AN27039_2282, hmo:HM1_1592, aos:AXE84_09595, aos:AXE84_07225, ane:AN27039_1940, ane:AN27039_2370